Sphingoglycolipid metabolism in Saccharomyces cerevisiae S288C (part 1 of 2)
Subsystem of The Consensus Genome-Scale Metabolic Model of Yeast (hongzhonglu/digital_cell_course), a genome-scale metabolic model of Saccharomyces cerevisiae S288C. It holds 170 reactions and 6 genes.

- ceramide-1 (C24) [Golgi] + 1-phosphatidyl-1D-myo-inositol (1-16:0, 2-16:1) [Golgi membrane] -> inositol-P-ceramide A (C24) [Golgi] + diglyceride (1-16:0, 2-16:1) [Golgi membrane]. IPC synthase (PI (1-16:0, 2-16:1) ceramide-1 (C24)) (EC 2.-.-.-), encoded by KEI1 [YDR367W] and AUR1 [YKL004W]. PMID 18296751, 9092515.
- GDP-alpha-D-mannose + inositol-P-ceramide A (C24) -> GDP + H+ + mannosylinositol phosphorylceramide A (C24) in the Golgi. MIPC synthase (EC 2.-.-.-, 2.4.-.-), encoded by (CSG2 [YBR036C] and CSH1 [YBR161W]) or (CSG2 [YBR036C] and SUR1 [YPL057C]). PMID 12954640, 18296751. model.S(604,597) curated (PR #222)
- mannosylinositol phosphorylceramide A (C24) [Golgi] + 1-phosphatidyl-1D-myo-inositol (1-16:0, 2-16:1) [Golgi membrane] -> inositol phosphomannosylinositol phosphoceramide A (C24) [Golgi] + diglyceride (1-16:0, 2-16:1) [Golgi membrane]. inositolphosphotransferase (PI (1-16:0, 2-16:1) MIPC-A (C24)) (EC 2.-.-.-), encoded by IPT1 [YDR072C]. PMID 18296751, 9368028.
- mannosylinositol phosphorylceramide A (C24) [Golgi] + 1-phosphatidyl-1D-myo-inositol (1-16:1, 2-16:1) [Golgi membrane] -> inositol phosphomannosylinositol phosphoceramide A (C24) [Golgi] + diglyceride (1-16:1, 2-16:1) [Golgi membrane]. inositolphosphotransferase (PI (1-16:1, 2-16:1) MIPC-A (C24)) (EC 2.-.-.-), encoded by IPT1 [YDR072C]. PMID 18296751, 9368028.
- mannosylinositol phosphorylceramide A (C24) [Golgi] + 1-phosphatidyl-1D-myo-inositol (1-18:0, 2-16:1) [Golgi membrane] -> inositol phosphomannosylinositol phosphoceramide A (C24) [Golgi] + diglyceride (1-18:0, 2-16:1) [Golgi membrane]. inositolphosphotransferase (PI (1-18:0, 2-16:1) MIPC-A (C24)) (EC 2.-.-.-), encoded by IPT1 [YDR072C]. PMID 18296751, 9368028.
- mannosylinositol phosphorylceramide A (C24) [Golgi] + 1-phosphatidyl-1D-myo-inositol (1-18:1, 2-16:1) [Golgi membrane] -> inositol phosphomannosylinositol phosphoceramide A (C24) [Golgi] + diglyceride (1-18:1, 2-16:1) [Golgi membrane]. inositolphosphotransferase (PI (1-18:1, 2-16:1) MIPC-A (C24)) (EC 2.-.-.-), encoded by IPT1 [YDR072C]. PMID 18296751, 9368028.
- mannosylinositol phosphorylceramide A (C24) [Golgi] + 1-phosphatidyl-1D-myo-inositol (1-16:0, 2-18:1) [Golgi membrane] -> inositol phosphomannosylinositol phosphoceramide A (C24) [Golgi] + diglyceride (1-16:0, 2-18:1) [Golgi membrane]. inositolphosphotransferase (PI (1-16:0, 2-18:1) MIPC-A (C24)) (EC 2.-.-.-), encoded by IPT1 [YDR072C]. PMID 18296751, 9368028.
- mannosylinositol phosphorylceramide A (C24) [Golgi] + 1-phosphatidyl-1D-myo-inositol (1-16:1, 2-18:1) [Golgi membrane] -> inositol phosphomannosylinositol phosphoceramide A (C24) [Golgi] + diglyceride (1-16:1, 2-18:1) [Golgi membrane]. inositolphosphotransferase (PI (1-16:1, 2-18:1) MIPC-A (C24)) (EC 2.-.-.-), encoded by IPT1 [YDR072C]. PMID 18296751, 9368028.
- mannosylinositol phosphorylceramide A (C24) [Golgi] + 1-phosphatidyl-1D-myo-inositol (1-18:0, 2-18:1) [Golgi membrane] -> inositol phosphomannosylinositol phosphoceramide A (C24) [Golgi] + diglyceride (1-18:0, 2-18:1) [Golgi membrane]. inositolphosphotransferase (PI (1-18:0, 2-18:1) MIPC-A (C24)) (EC 2.-.-.-), encoded by IPT1 [YDR072C]. PMID 18296751, 9368028.
- mannosylinositol phosphorylceramide A (C24) [Golgi] + 1-phosphatidyl-1D-myo-inositol (1-18:1, 2-18:1) [Golgi membrane] -> inositol phosphomannosylinositol phosphoceramide A (C24) [Golgi] + diglyceride (1-18:1, 2-18:1) [Golgi membrane]. inositolphosphotransferase (PI (1-18:1, 2-18:1) MIPC-A (C24)) (EC 2.-.-.-), encoded by IPT1 [YDR072C]. PMID 18296751, 9368028.
- ceramide-1 (C24) [Golgi] + 1-phosphatidyl-1D-myo-inositol (1-16:1, 2-16:1) [Golgi membrane] -> inositol-P-ceramide A (C24) [Golgi] + diglyceride (1-16:1, 2-16:1) [Golgi membrane]. IPC synthase (PI (1-16:1, 2-16:1) ceramide-1 (C24)) (EC 2.-.-.-), encoded by KEI1 [YDR367W] and AUR1 [YKL004W]. PMID 18296751, 9092515.
- ceramide-1 (C24) [Golgi] + 1-phosphatidyl-1D-myo-inositol (1-18:0, 2-16:1) [Golgi membrane] -> inositol-P-ceramide A (C24) [Golgi] + diglyceride (1-18:0, 2-16:1) [Golgi membrane]. IPC synthase (PI (1-18:0, 2-16:1) ceramide-1 (C24)) (EC 2.-.-.-), encoded by KEI1 [YDR367W] and AUR1 [YKL004W]. PMID 18296751, 9092515.
- ceramide-1 (C24) [Golgi] + 1-phosphatidyl-1D-myo-inositol (1-18:1, 2-16:1) [Golgi membrane] -> inositol-P-ceramide A (C24) [Golgi] + diglyceride (1-18:1, 2-16:1) [Golgi membrane]. IPC synthase (PI (1-18:1, 2-16:1) ceramide-1 (C24)) (EC 2.-.-.-), encoded by KEI1 [YDR367W] and AUR1 [YKL004W]. PMID 18296751, 9092515.
- ceramide-1 (C24) [Golgi] + 1-phosphatidyl-1D-myo-inositol (1-16:0, 2-18:1) [Golgi membrane] -> inositol-P-ceramide A (C24) [Golgi] + diglyceride (1-16:0, 2-18:1) [Golgi membrane]. IPC synthase (PI (1-16:0, 2-18:1) ceramide-1 (C24)) (EC 2.-.-.-), encoded by KEI1 [YDR367W] and AUR1 [YKL004W]. PMID 18296751, 9092515.
- ceramide-1 (C24) [Golgi] + 1-phosphatidyl-1D-myo-inositol (1-16:1, 2-18:1) [Golgi membrane] -> inositol-P-ceramide A (C24) [Golgi] + diglyceride (1-16:1, 2-18:1) [Golgi membrane]. IPC synthase (PI (1-16:1, 2-18:1) ceramide-1 (C24)) (EC 2.-.-.-), encoded by KEI1 [YDR367W] and AUR1 [YKL004W]. PMID 18296751, 9092515.
- ceramide-1 (C24) [Golgi] + 1-phosphatidyl-1D-myo-inositol (1-18:0, 2-18:1) [Golgi membrane] -> inositol-P-ceramide A (C24) [Golgi] + diglyceride (1-18:0, 2-18:1) [Golgi membrane]. IPC synthase (PI (1-18:0, 2-18:1) ceramide-1 (C24)) (EC 2.-.-.-), encoded by KEI1 [YDR367W] and AUR1 [YKL004W]. PMID 18296751, 9092515.
- ceramide-1 (C24) [Golgi] + 1-phosphatidyl-1D-myo-inositol (1-18:1, 2-18:1) [Golgi membrane] -> inositol-P-ceramide A (C24) [Golgi] + diglyceride (1-18:1, 2-18:1) [Golgi membrane]. IPC synthase (PI (1-18:1, 2-18:1) ceramide-1 (C24)) (EC 2.-.-.-), encoded by KEI1 [YDR367W] and AUR1 [YKL004W]. PMID 18296751, 9092515.
- ceramide-1 (C26) [Golgi] + 1-phosphatidyl-1D-myo-inositol (1-16:0, 2-16:1) [Golgi membrane] -> inositol-P-ceramide A (C26) [Golgi] + diglyceride (1-16:0, 2-16:1) [Golgi membrane]. IPC synthase (PI (1-16:0, 2-16:1) ceramide-1 (C26)) (EC 2.-.-.-), encoded by KEI1 [YDR367W] and AUR1 [YKL004W]. PMID 18296751, 9092515.
- GDP-alpha-D-mannose + inositol-P-ceramide A (C26) -> GDP + H+ + mannosylinositol phosphorylceramide A (C26) in the Golgi. MIPC synthase (EC 2.-.-.-, 2.4.-.-), encoded by (CSG2 [YBR036C] and CSH1 [YBR161W]) or (CSG2 [YBR036C] and SUR1 [YPL057C]). PMID 12954640, 18296751. model.S(604,598) curated (PR #222)
- mannosylinositol phosphorylceramide A (C26) [Golgi] + 1-phosphatidyl-1D-myo-inositol (1-16:0, 2-16:1) [Golgi membrane] -> inositol phosphomannosylinositol phosphoceramide A (C26) [Golgi] + diglyceride (1-16:0, 2-16:1) [Golgi membrane]. inositolphosphotransferase (PI (1-16:0, 2-16:1) MIPC-A (C26)) (EC 2.-.-.-), encoded by IPT1 [YDR072C]. PMID 18296751, 9368028.
- mannosylinositol phosphorylceramide A (C26) [Golgi] + 1-phosphatidyl-1D-myo-inositol (1-16:1, 2-16:1) [Golgi membrane] -> inositol phosphomannosylinositol phosphoceramide A (C26) [Golgi] + diglyceride (1-16:1, 2-16:1) [Golgi membrane]. inositolphosphotransferase (PI (1-16:1, 2-16:1) MIPC-A (C26)) (EC 2.-.-.-), encoded by IPT1 [YDR072C]. PMID 18296751, 9368028.
- mannosylinositol phosphorylceramide A (C26) [Golgi] + 1-phosphatidyl-1D-myo-inositol (1-18:0, 2-16:1) [Golgi membrane] -> inositol phosphomannosylinositol phosphoceramide A (C26) [Golgi] + diglyceride (1-18:0, 2-16:1) [Golgi membrane]. inositolphosphotransferase (PI (1-18:0, 2-16:1) MIPC-A (C26)) (EC 2.-.-.-), encoded by IPT1 [YDR072C]. PMID 18296751, 9368028.
- mannosylinositol phosphorylceramide A (C26) [Golgi] + 1-phosphatidyl-1D-myo-inositol (1-18:1, 2-16:1) [Golgi membrane] -> inositol phosphomannosylinositol phosphoceramide A (C26) [Golgi] + diglyceride (1-18:1, 2-16:1) [Golgi membrane]. inositolphosphotransferase (PI (1-18:1, 2-16:1) MIPC-A (C26)) (EC 2.-.-.-), encoded by IPT1 [YDR072C]. PMID 18296751, 9368028.
- mannosylinositol phosphorylceramide A (C26) [Golgi] + 1-phosphatidyl-1D-myo-inositol (1-16:0, 2-18:1) [Golgi membrane] -> inositol phosphomannosylinositol phosphoceramide A (C26) [Golgi] + diglyceride (1-16:0, 2-18:1) [Golgi membrane]. inositolphosphotransferase (PI (1-16:0, 2-18:1) MIPC-A (C26)) (EC 2.-.-.-), encoded by IPT1 [YDR072C]. PMID 18296751, 9368028.
- mannosylinositol phosphorylceramide A (C26) [Golgi] + 1-phosphatidyl-1D-myo-inositol (1-16:1, 2-18:1) [Golgi membrane] -> inositol phosphomannosylinositol phosphoceramide A (C26) [Golgi] + diglyceride (1-16:1, 2-18:1) [Golgi membrane]. inositolphosphotransferase (PI (1-16:1, 2-18:1) MIPC-A (C26)) (EC 2.-.-.-), encoded by IPT1 [YDR072C]. PMID 18296751, 9368028.
- mannosylinositol phosphorylceramide A (C26) [Golgi] + 1-phosphatidyl-1D-myo-inositol (1-18:0, 2-18:1) [Golgi membrane] -> inositol phosphomannosylinositol phosphoceramide A (C26) [Golgi] + diglyceride (1-18:0, 2-18:1) [Golgi membrane]. inositolphosphotransferase (PI (1-18:0, 2-18:1) MIPC-A (C26)) (EC 2.-.-.-), encoded by IPT1 [YDR072C]. PMID 18296751, 9368028.
- mannosylinositol phosphorylceramide A (C26) [Golgi] + 1-phosphatidyl-1D-myo-inositol (1-18:1, 2-18:1) [Golgi membrane] -> inositol phosphomannosylinositol phosphoceramide A (C26) [Golgi] + diglyceride (1-18:1, 2-18:1) [Golgi membrane]. inositolphosphotransferase (PI (1-18:1, 2-18:1) MIPC-A (C26)) (EC 2.-.-.-), encoded by IPT1 [YDR072C]. PMID 18296751, 9368028.
- ceramide-1 (C26) [Golgi] + 1-phosphatidyl-1D-myo-inositol (1-16:1, 2-16:1) [Golgi membrane] -> inositol-P-ceramide A (C26) [Golgi] + diglyceride (1-16:1, 2-16:1) [Golgi membrane]. IPC synthase (PI (1-16:1, 2-16:1) ceramide-1 (C26)) (EC 2.-.-.-), encoded by KEI1 [YDR367W] and AUR1 [YKL004W]. PMID 18296751, 9092515.
- ceramide-1 (C26) [Golgi] + 1-phosphatidyl-1D-myo-inositol (1-18:0, 2-16:1) [Golgi membrane] -> inositol-P-ceramide A (C26) [Golgi] + diglyceride (1-18:0, 2-16:1) [Golgi membrane]. IPC synthase (PI (1-18:0, 2-16:1) ceramide-1 (C26)) (EC 2.-.-.-), encoded by KEI1 [YDR367W] and AUR1 [YKL004W]. PMID 18296751, 9092515.
- ceramide-1 (C26) [Golgi] + 1-phosphatidyl-1D-myo-inositol (1-18:1, 2-16:1) [Golgi membrane] -> inositol-P-ceramide A (C26) [Golgi] + diglyceride (1-18:1, 2-16:1) [Golgi membrane]. IPC synthase (PI (1-18:1, 2-16:1) ceramide-1 (C26)) (EC 2.-.-.-), encoded by KEI1 [YDR367W] and AUR1 [YKL004W]. PMID 18296751, 9092515.
- ceramide-1 (C26) [Golgi] + 1-phosphatidyl-1D-myo-inositol (1-16:0, 2-18:1) [Golgi membrane] -> inositol-P-ceramide A (C26) [Golgi] + diglyceride (1-16:0, 2-18:1) [Golgi membrane]. IPC synthase (PI (1-16:0, 2-18:1) ceramide-1 (C26)) (EC 2.-.-.-), encoded by KEI1 [YDR367W] and AUR1 [YKL004W]. PMID 18296751, 9092515.
- ceramide-1 (C26) [Golgi] + 1-phosphatidyl-1D-myo-inositol (1-16:1, 2-18:1) [Golgi membrane] -> inositol-P-ceramide A (C26) [Golgi] + diglyceride (1-16:1, 2-18:1) [Golgi membrane]. IPC synthase (PI (1-16:1, 2-18:1) ceramide-1 (C26)) (EC 2.-.-.-), encoded by KEI1 [YDR367W] and AUR1 [YKL004W]. PMID 18296751, 9092515.
- ceramide-1 (C26) [Golgi] + 1-phosphatidyl-1D-myo-inositol (1-18:0, 2-18:1) [Golgi membrane] -> inositol-P-ceramide A (C26) [Golgi] + diglyceride (1-18:0, 2-18:1) [Golgi membrane]. IPC synthase (PI (1-18:0, 2-18:1) ceramide-1 (C26)) (EC 2.-.-.-), encoded by KEI1 [YDR367W] and AUR1 [YKL004W]. PMID 18296751, 9092515.
- ceramide-1 (C26) [Golgi] + 1-phosphatidyl-1D-myo-inositol (1-18:1, 2-18:1) [Golgi membrane] -> inositol-P-ceramide A (C26) [Golgi] + diglyceride (1-18:1, 2-18:1) [Golgi membrane]. IPC synthase (PI (1-18:1, 2-18:1) ceramide-1 (C26)) (EC 2.-.-.-), encoded by KEI1 [YDR367W] and AUR1 [YKL004W]. PMID 18296751, 9092515.
- ceramide-2' (C24) [Golgi] + 1-phosphatidyl-1D-myo-inositol (1-16:0, 2-16:1) [Golgi membrane] -> inositol-P-ceramide B' (C24) [Golgi] + diglyceride (1-16:0, 2-16:1) [Golgi membrane]. IPC synthase (PI (1-16:0, 2-16:1) ceramide-2' (C24)) (EC 2.-.-.-), encoded by KEI1 [YDR367W] and AUR1 [YKL004W]. PMID 18296751, 9092515.
- GDP-alpha-D-mannose + inositol-P-ceramide B' (C24) -> GDP + H+ + mannosylinositol phosphorylceramide B' (C24) in the Golgi. MIPC synthase (EC 2.-.-.-, 2.4.-.-), encoded by (CSG2 [YBR036C] and CSH1 [YBR161W]) or (CSG2 [YBR036C] and SUR1 [YPL057C]). PMID 12954640, 18296751. model.S(604,599) curated (PR #222)
- mannosylinositol phosphorylceramide B' (C24) [Golgi] + 1-phosphatidyl-1D-myo-inositol (1-16:0, 2-16:1) [Golgi membrane] -> inositol phosphomannosylinositol phosphoceramide B' (C24) [Golgi] + diglyceride (1-16:0, 2-16:1) [Golgi membrane]. inositolphosphotransferase (PI (1-16:0, 2-16:1) MIPC-B' (C24)) (EC 2.-.-.-), encoded by IPT1 [YDR072C]. PMID 18296751, 9368028.
- mannosylinositol phosphorylceramide B' (C24) [Golgi] + 1-phosphatidyl-1D-myo-inositol (1-16:1, 2-16:1) [Golgi membrane] -> inositol phosphomannosylinositol phosphoceramide B' (C24) [Golgi] + diglyceride (1-16:1, 2-16:1) [Golgi membrane]. inositolphosphotransferase (PI (1-16:1, 2-16:1) MIPC-B' (C24)) (EC 2.-.-.-), encoded by IPT1 [YDR072C]. PMID 18296751, 9368028.
- mannosylinositol phosphorylceramide B' (C24) [Golgi] + 1-phosphatidyl-1D-myo-inositol (1-18:0, 2-16:1) [Golgi membrane] -> inositol phosphomannosylinositol phosphoceramide B' (C24) [Golgi] + diglyceride (1-18:0, 2-16:1) [Golgi membrane]. inositolphosphotransferase (PI (1-18:0, 2-16:1) MIPC-B' (C24)) (EC 2.-.-.-), encoded by IPT1 [YDR072C]. PMID 18296751, 9368028.
- mannosylinositol phosphorylceramide B' (C24) [Golgi] + 1-phosphatidyl-1D-myo-inositol (1-18:1, 2-16:1) [Golgi membrane] -> inositol phosphomannosylinositol phosphoceramide B' (C24) [Golgi] + diglyceride (1-18:1, 2-16:1) [Golgi membrane]. inositolphosphotransferase (PI (1-18:1, 2-16:1) MIPC-B' (C24)) (EC 2.-.-.-), encoded by IPT1 [YDR072C]. PMID 18296751, 9368028.
- mannosylinositol phosphorylceramide B' (C24) [Golgi] + 1-phosphatidyl-1D-myo-inositol (1-16:0, 2-18:1) [Golgi membrane] -> inositol phosphomannosylinositol phosphoceramide B' (C24) [Golgi] + diglyceride (1-16:0, 2-18:1) [Golgi membrane]. inositolphosphotransferase (PI (1-16:0, 2-18:1) MIPC-B' (C24)) (EC 2.-.-.-), encoded by IPT1 [YDR072C]. PMID 18296751, 9368028.
- mannosylinositol phosphorylceramide B' (C24) [Golgi] + 1-phosphatidyl-1D-myo-inositol (1-16:1, 2-18:1) [Golgi membrane] -> inositol phosphomannosylinositol phosphoceramide B' (C24) [Golgi] + diglyceride (1-16:1, 2-18:1) [Golgi membrane]. inositolphosphotransferase (PI (1-16:1, 2-18:1) MIPC-B' (C24)) (EC 2.-.-.-), encoded by IPT1 [YDR072C]. PMID 18296751, 9368028.
- mannosylinositol phosphorylceramide B' (C24) [Golgi] + 1-phosphatidyl-1D-myo-inositol (1-18:0, 2-18:1) [Golgi membrane] -> inositol phosphomannosylinositol phosphoceramide B' (C24) [Golgi] + diglyceride (1-18:0, 2-18:1) [Golgi membrane]. inositolphosphotransferase (PI (1-18:0, 2-18:1) MIPC-B' (C24)) (EC 2.-.-.-), encoded by IPT1 [YDR072C]. PMID 18296751, 9368028.
- mannosylinositol phosphorylceramide B' (C24) [Golgi] + 1-phosphatidyl-1D-myo-inositol (1-18:1, 2-18:1) [Golgi membrane] -> inositol phosphomannosylinositol phosphoceramide B' (C24) [Golgi] + diglyceride (1-18:1, 2-18:1) [Golgi membrane]. inositolphosphotransferase (PI (1-18:1, 2-18:1) MIPC-B' (C24)) (EC 2.-.-.-), encoded by IPT1 [YDR072C]. PMID 18296751, 9368028.
- ceramide-2' (C24) [Golgi] + 1-phosphatidyl-1D-myo-inositol (1-16:1, 2-16:1) [Golgi membrane] -> inositol-P-ceramide B' (C24) [Golgi] + diglyceride (1-16:1, 2-16:1) [Golgi membrane]. IPC synthase (PI (1-16:1, 2-16:1) ceramide-2' (C24)) (EC 2.-.-.-), encoded by KEI1 [YDR367W] and AUR1 [YKL004W]. PMID 18296751, 9092515.
- ceramide-2' (C24) [Golgi] + 1-phosphatidyl-1D-myo-inositol (1-18:0, 2-16:1) [Golgi membrane] -> inositol-P-ceramide B' (C24) [Golgi] + diglyceride (1-18:0, 2-16:1) [Golgi membrane]. IPC synthase (PI (1-18:0, 2-16:1) ceramide-2' (C24)) (EC 2.-.-.-), encoded by KEI1 [YDR367W] and AUR1 [YKL004W]. PMID 18296751, 9092515.
- ceramide-2' (C24) [Golgi] + 1-phosphatidyl-1D-myo-inositol (1-18:1, 2-16:1) [Golgi membrane] -> inositol-P-ceramide B' (C24) [Golgi] + diglyceride (1-18:1, 2-16:1) [Golgi membrane]. IPC synthase (PI (1-18:1, 2-16:1) ceramide-2' (C24)) (EC 2.-.-.-), encoded by KEI1 [YDR367W] and AUR1 [YKL004W]. PMID 18296751, 9092515.
- ceramide-2' (C24) [Golgi] + 1-phosphatidyl-1D-myo-inositol (1-16:0, 2-18:1) [Golgi membrane] -> inositol-P-ceramide B' (C24) [Golgi] + diglyceride (1-16:0, 2-18:1) [Golgi membrane]. IPC synthase (PI (1-16:0, 2-18:1) ceramide-2' (C24)) (EC 2.-.-.-), encoded by KEI1 [YDR367W] and AUR1 [YKL004W]. PMID 18296751, 9092515.
- ceramide-2' (C24) [Golgi] + 1-phosphatidyl-1D-myo-inositol (1-16:1, 2-18:1) [Golgi membrane] -> inositol-P-ceramide B' (C24) [Golgi] + diglyceride (1-16:1, 2-18:1) [Golgi membrane]. IPC synthase (PI (1-16:1, 2-18:1) ceramide-2' (C24)) (EC 2.-.-.-), encoded by KEI1 [YDR367W] and AUR1 [YKL004W]. PMID 18296751, 9092515.
- ceramide-2' (C24) [Golgi] + 1-phosphatidyl-1D-myo-inositol (1-18:0, 2-18:1) [Golgi membrane] -> inositol-P-ceramide B' (C24) [Golgi] + diglyceride (1-18:0, 2-18:1) [Golgi membrane]. IPC synthase (PI (1-18:0, 2-18:1) ceramide-2' (C24)) (EC 2.-.-.-), encoded by KEI1 [YDR367W] and AUR1 [YKL004W]. PMID 18296751, 9092515.
- ceramide-2' (C24) [Golgi] + 1-phosphatidyl-1D-myo-inositol (1-18:1, 2-18:1) [Golgi membrane] -> inositol-P-ceramide B' (C24) [Golgi] + diglyceride (1-18:1, 2-18:1) [Golgi membrane]. IPC synthase (PI (1-18:1, 2-18:1) ceramide-2' (C24)) (EC 2.-.-.-), encoded by KEI1 [YDR367W] and AUR1 [YKL004W]. PMID 18296751, 9092515.
- ceramide-2' (C26) [Golgi] + 1-phosphatidyl-1D-myo-inositol (1-16:0, 2-16:1) [Golgi membrane] -> inositol-P-ceramide B' (C26) [Golgi] + diglyceride (1-16:0, 2-16:1) [Golgi membrane]. IPC synthase (PI (1-16:0, 2-16:1) ceramide-2' (C26)) (EC 2.-.-.-), encoded by KEI1 [YDR367W] and AUR1 [YKL004W]. PMID 18296751, 9092515.
- GDP-alpha-D-mannose + inositol-P-ceramide B' (C26) -> GDP + H+ + mannosylinositol phosphorylceramide B' (C26) in the Golgi. MIPC synthase (EC 2.-.-.-, 2.4.-.-), encoded by (CSG2 [YBR036C] and CSH1 [YBR161W]) or (CSG2 [YBR036C] and SUR1 [YPL057C]). PMID 12954640, 18296751. model.S(604,600) curated (PR #222)
- mannosylinositol phosphorylceramide B' (C26) [Golgi] + 1-phosphatidyl-1D-myo-inositol (1-16:0, 2-16:1) [Golgi membrane] -> inositol phosphomannosylinositol phosphoceramide B' (C26) [Golgi] + diglyceride (1-16:0, 2-16:1) [Golgi membrane]. inositolphosphotransferase (PI (1-16:0, 2-16:1) MIPC-B' (C26)) (EC 2.-.-.-), encoded by IPT1 [YDR072C]. PMID 18296751, 9368028.
- mannosylinositol phosphorylceramide B' (C26) [Golgi] + 1-phosphatidyl-1D-myo-inositol (1-16:1, 2-16:1) [Golgi membrane] -> inositol phosphomannosylinositol phosphoceramide B' (C26) [Golgi] + diglyceride (1-16:1, 2-16:1) [Golgi membrane]. inositolphosphotransferase (PI (1-16:1, 2-16:1) MIPC-B' (C26)) (EC 2.-.-.-), encoded by IPT1 [YDR072C]. PMID 18296751, 9368028.
- mannosylinositol phosphorylceramide B' (C26) [Golgi] + 1-phosphatidyl-1D-myo-inositol (1-18:0, 2-16:1) [Golgi membrane] -> inositol phosphomannosylinositol phosphoceramide B' (C26) [Golgi] + diglyceride (1-18:0, 2-16:1) [Golgi membrane]. inositolphosphotransferase (PI (1-18:0, 2-16:1) MIPC-B' (C26)) (EC 2.-.-.-), encoded by IPT1 [YDR072C]. PMID 18296751, 9368028.
- mannosylinositol phosphorylceramide B' (C26) [Golgi] + 1-phosphatidyl-1D-myo-inositol (1-18:1, 2-16:1) [Golgi membrane] -> inositol phosphomannosylinositol phosphoceramide B' (C26) [Golgi] + diglyceride (1-18:1, 2-16:1) [Golgi membrane]. inositolphosphotransferase (PI (1-18:1, 2-16:1) MIPC-B' (C26)) (EC 2.-.-.-), encoded by IPT1 [YDR072C]. PMID 18296751, 9368028.
- mannosylinositol phosphorylceramide B' (C26) [Golgi] + 1-phosphatidyl-1D-myo-inositol (1-16:0, 2-18:1) [Golgi membrane] -> inositol phosphomannosylinositol phosphoceramide B' (C26) [Golgi] + diglyceride (1-16:0, 2-18:1) [Golgi membrane]. inositolphosphotransferase (PI (1-16:0, 2-18:1) MIPC-B' (C26)) (EC 2.-.-.-), encoded by IPT1 [YDR072C]. PMID 18296751, 9368028.
- mannosylinositol phosphorylceramide B' (C26) [Golgi] + 1-phosphatidyl-1D-myo-inositol (1-16:1, 2-18:1) [Golgi membrane] -> inositol phosphomannosylinositol phosphoceramide B' (C26) [Golgi] + diglyceride (1-16:1, 2-18:1) [Golgi membrane]. inositolphosphotransferase (PI (1-16:1, 2-18:1) MIPC-B' (C26)) (EC 2.-.-.-), encoded by IPT1 [YDR072C]. PMID 18296751, 9368028.
- mannosylinositol phosphorylceramide B' (C26) [Golgi] + 1-phosphatidyl-1D-myo-inositol (1-18:0, 2-18:1) [Golgi membrane] -> inositol phosphomannosylinositol phosphoceramide B' (C26) [Golgi] + diglyceride (1-18:0, 2-18:1) [Golgi membrane]. inositolphosphotransferase (PI (1-18:0, 2-18:1) MIPC-B' (C26)) (EC 2.-.-.-), encoded by IPT1 [YDR072C]. PMID 18296751, 9368028.
- mannosylinositol phosphorylceramide B' (C26) [Golgi] + 1-phosphatidyl-1D-myo-inositol (1-18:1, 2-18:1) [Golgi membrane] -> inositol phosphomannosylinositol phosphoceramide B' (C26) [Golgi] + diglyceride (1-18:1, 2-18:1) [Golgi membrane]. inositolphosphotransferase (PI (1-18:1, 2-18:1) MIPC-B' (C26)) (EC 2.-.-.-), encoded by IPT1 [YDR072C]. PMID 18296751, 9368028.
- ceramide-2' (C26) [Golgi] + 1-phosphatidyl-1D-myo-inositol (1-16:1, 2-16:1) [Golgi membrane] -> inositol-P-ceramide B' (C26) [Golgi] + diglyceride (1-16:1, 2-16:1) [Golgi membrane]. IPC synthase (PI (1-16:1, 2-16:1) ceramide-2' (C26)) (EC 2.-.-.-), encoded by KEI1 [YDR367W] and AUR1 [YKL004W]. PMID 18296751, 9092515.
- ceramide-2' (C26) [Golgi] + 1-phosphatidyl-1D-myo-inositol (1-18:0, 2-16:1) [Golgi membrane] -> inositol-P-ceramide B' (C26) [Golgi] + diglyceride (1-18:0, 2-16:1) [Golgi membrane]. IPC synthase (PI (1-18:0, 2-16:1) ceramide-2' (C26)) (EC 2.-.-.-), encoded by KEI1 [YDR367W] and AUR1 [YKL004W]. PMID 18296751, 9092515.
- ceramide-2' (C26) [Golgi] + 1-phosphatidyl-1D-myo-inositol (1-18:1, 2-16:1) [Golgi membrane] -> inositol-P-ceramide B' (C26) [Golgi] + diglyceride (1-18:1, 2-16:1) [Golgi membrane]. IPC synthase (PI (1-18:1, 2-16:1) ceramide-2' (C26)) (EC 2.-.-.-), encoded by KEI1 [YDR367W] and AUR1 [YKL004W]. PMID 18296751, 9092515.
- ceramide-2' (C26) [Golgi] + 1-phosphatidyl-1D-myo-inositol (1-16:0, 2-18:1) [Golgi membrane] -> inositol-P-ceramide B' (C26) [Golgi] + diglyceride (1-16:0, 2-18:1) [Golgi membrane]. IPC synthase (PI (1-16:0, 2-18:1) ceramide-2' (C26)) (EC 2.-.-.-), encoded by KEI1 [YDR367W] and AUR1 [YKL004W]. PMID 18296751, 9092515.
- ceramide-2' (C26) [Golgi] + 1-phosphatidyl-1D-myo-inositol (1-16:1, 2-18:1) [Golgi membrane] -> inositol-P-ceramide B' (C26) [Golgi] + diglyceride (1-16:1, 2-18:1) [Golgi membrane]. IPC synthase (PI (1-16:1, 2-18:1) ceramide-2' (C26)) (EC 2.-.-.-), encoded by KEI1 [YDR367W] and AUR1 [YKL004W]. PMID 18296751, 9092515.
- ceramide-2' (C26) [Golgi] + 1-phosphatidyl-1D-myo-inositol (1-18:0, 2-18:1) [Golgi membrane] -> inositol-P-ceramide B' (C26) [Golgi] + diglyceride (1-18:0, 2-18:1) [Golgi membrane]. IPC synthase (PI (1-18:0, 2-18:1) ceramide-2' (C26)) (EC 2.-.-.-), encoded by KEI1 [YDR367W] and AUR1 [YKL004W]. PMID 18296751, 9092515.
- ceramide-2' (C26) [Golgi] + 1-phosphatidyl-1D-myo-inositol (1-18:1, 2-18:1) [Golgi membrane] -> inositol-P-ceramide B' (C26) [Golgi] + diglyceride (1-18:1, 2-18:1) [Golgi membrane]. IPC synthase (PI (1-18:1, 2-18:1) ceramide-2' (C26)) (EC 2.-.-.-), encoded by KEI1 [YDR367W] and AUR1 [YKL004W]. PMID 18296751, 9092515.
- ceramide-2 (C24) [Golgi] + 1-phosphatidyl-1D-myo-inositol (1-16:0, 2-16:1) [Golgi membrane] -> inositol-P-ceramide B (C24) [Golgi] + diglyceride (1-16:0, 2-16:1) [Golgi membrane]. IPC synthase (PI (1-16:0, 2-16:1) ceramide-2 (C24)) (EC 2.-.-.-), encoded by KEI1 [YDR367W] and AUR1 [YKL004W]. PMID 18296751, 9092515.
- GDP-alpha-D-mannose + inositol-P-ceramide B (C24) -> GDP + H+ + mannosylinositol phosphorylceramide B (C24) in the Golgi. MIPC synthase (EC 2.-.-.-, 2.4.-.-), encoded by (CSG2 [YBR036C] and CSH1 [YBR161W]) or (CSG2 [YBR036C] and SUR1 [YPL057C]). PMID 12954640, 18296751. model.S(604,601) curated (PR #222)
- mannosylinositol phosphorylceramide B (C24) [Golgi] + 1-phosphatidyl-1D-myo-inositol (1-16:0, 2-16:1) [Golgi membrane] -> inositol phosphomannosylinositol phosphoceramide B (C24) [Golgi] + diglyceride (1-16:0, 2-16:1) [Golgi membrane]. inositolphosphotransferase (PI (1-16:0, 2-16:1) MIPC-B (C24)) (EC 2.-.-.-), encoded by IPT1 [YDR072C]. PMID 18296751, 9368028.
- mannosylinositol phosphorylceramide B (C24) [Golgi] + 1-phosphatidyl-1D-myo-inositol (1-16:1, 2-16:1) [Golgi membrane] -> inositol phosphomannosylinositol phosphoceramide B (C24) [Golgi] + diglyceride (1-16:1, 2-16:1) [Golgi membrane]. inositolphosphotransferase (PI (1-16:1, 2-16:1) MIPC-B (C24)) (EC 2.-.-.-), encoded by IPT1 [YDR072C]. PMID 18296751, 9368028.
- mannosylinositol phosphorylceramide B (C24) [Golgi] + 1-phosphatidyl-1D-myo-inositol (1-18:0, 2-16:1) [Golgi membrane] -> inositol phosphomannosylinositol phosphoceramide B (C24) [Golgi] + diglyceride (1-18:0, 2-16:1) [Golgi membrane]. inositolphosphotransferase (PI (1-18:0, 2-16:1) MIPC-B (C24)) (EC 2.-.-.-), encoded by IPT1 [YDR072C]. PMID 18296751, 9368028.
- mannosylinositol phosphorylceramide B (C24) [Golgi] + 1-phosphatidyl-1D-myo-inositol (1-18:1, 2-16:1) [Golgi membrane] -> inositol phosphomannosylinositol phosphoceramide B (C24) [Golgi] + diglyceride (1-18:1, 2-16:1) [Golgi membrane]. inositolphosphotransferase (PI (1-18:1, 2-16:1) MIPC-B (C24)) (EC 2.-.-.-), encoded by IPT1 [YDR072C]. PMID 18296751, 9368028.
- mannosylinositol phosphorylceramide B (C24) [Golgi] + 1-phosphatidyl-1D-myo-inositol (1-16:0, 2-18:1) [Golgi membrane] -> inositol phosphomannosylinositol phosphoceramide B (C24) [Golgi] + diglyceride (1-16:0, 2-18:1) [Golgi membrane]. inositolphosphotransferase (PI (1-16:0, 2-18:1) MIPC-B (C24)) (EC 2.-.-.-), encoded by IPT1 [YDR072C]. PMID 18296751, 9368028.
- mannosylinositol phosphorylceramide B (C24) [Golgi] + 1-phosphatidyl-1D-myo-inositol (1-16:1, 2-18:1) [Golgi membrane] -> inositol phosphomannosylinositol phosphoceramide B (C24) [Golgi] + diglyceride (1-16:1, 2-18:1) [Golgi membrane]. inositolphosphotransferase (PI (1-16:1, 2-18:1) MIPC-B (C24)) (EC 2.-.-.-), encoded by IPT1 [YDR072C]. PMID 18296751, 9368028.
- mannosylinositol phosphorylceramide B (C24) [Golgi] + 1-phosphatidyl-1D-myo-inositol (1-18:0, 2-18:1) [Golgi membrane] -> inositol phosphomannosylinositol phosphoceramide B (C24) [Golgi] + diglyceride (1-18:0, 2-18:1) [Golgi membrane]. inositolphosphotransferase (PI (1-18:0, 2-18:1) MIPC-B (C24)) (EC 2.-.-.-), encoded by IPT1 [YDR072C]. PMID 18296751, 9368028.
- mannosylinositol phosphorylceramide B (C24) [Golgi] + 1-phosphatidyl-1D-myo-inositol (1-18:1, 2-18:1) [Golgi membrane] -> inositol phosphomannosylinositol phosphoceramide B (C24) [Golgi] + diglyceride (1-18:1, 2-18:1) [Golgi membrane]. inositolphosphotransferase (PI (1-18:1, 2-18:1) MIPC-B (C24)) (EC 2.-.-.-), encoded by IPT1 [YDR072C]. PMID 18296751, 9368028.
- ceramide-2 (C24) [Golgi] + 1-phosphatidyl-1D-myo-inositol (1-16:1, 2-16:1) [Golgi membrane] -> inositol-P-ceramide B (C24) [Golgi] + diglyceride (1-16:1, 2-16:1) [Golgi membrane]. IPC synthase (PI (1-16:1, 2-16:1) ceramide-2 (C24)) (EC 2.-.-.-), encoded by KEI1 [YDR367W] and AUR1 [YKL004W]. PMID 18296751, 9092515.
- ceramide-2 (C24) [Golgi] + 1-phosphatidyl-1D-myo-inositol (1-18:0, 2-16:1) [Golgi membrane] -> inositol-P-ceramide B (C24) [Golgi] + diglyceride (1-18:0, 2-16:1) [Golgi membrane]. IPC synthase (PI (1-18:0, 2-16:1) ceramide-2 (C24)) (EC 2.-.-.-), encoded by KEI1 [YDR367W] and AUR1 [YKL004W]. PMID 18296751, 9092515.
- ceramide-2 (C24) [Golgi] + 1-phosphatidyl-1D-myo-inositol (1-18:1, 2-16:1) [Golgi membrane] -> inositol-P-ceramide B (C24) [Golgi] + diglyceride (1-18:1, 2-16:1) [Golgi membrane]. IPC synthase (PI (1-18:1, 2-16:1) ceramide-2 (C24)) (EC 2.-.-.-), encoded by KEI1 [YDR367W] and AUR1 [YKL004W]. PMID 18296751, 9092515.
- ceramide-2 (C24) [Golgi] + 1-phosphatidyl-1D-myo-inositol (1-16:0, 2-18:1) [Golgi membrane] -> inositol-P-ceramide B (C24) [Golgi] + diglyceride (1-16:0, 2-18:1) [Golgi membrane]. IPC synthase (PI (1-16:0, 2-18:1) ceramide-2 (C24)) (EC 2.-.-.-), encoded by KEI1 [YDR367W] and AUR1 [YKL004W]. PMID 18296751, 9092515.
- ceramide-2 (C24) [Golgi] + 1-phosphatidyl-1D-myo-inositol (1-16:1, 2-18:1) [Golgi membrane] -> inositol-P-ceramide B (C24) [Golgi] + diglyceride (1-16:1, 2-18:1) [Golgi membrane]. IPC synthase (PI (1-16:1, 2-18:1) ceramide-2 (C24)) (EC 2.-.-.-), encoded by KEI1 [YDR367W] and AUR1 [YKL004W]. PMID 18296751, 9092515.
- ceramide-2 (C24) [Golgi] + 1-phosphatidyl-1D-myo-inositol (1-18:0, 2-18:1) [Golgi membrane] -> inositol-P-ceramide B (C24) [Golgi] + diglyceride (1-18:0, 2-18:1) [Golgi membrane]. IPC synthase (PI (1-18:0, 2-18:1) ceramide-2 (C24)) (EC 2.-.-.-), encoded by KEI1 [YDR367W] and AUR1 [YKL004W]. PMID 18296751, 9092515.
- ceramide-2 (C24) [Golgi] + 1-phosphatidyl-1D-myo-inositol (1-18:1, 2-18:1) [Golgi membrane] -> inositol-P-ceramide B (C24) [Golgi] + diglyceride (1-18:1, 2-18:1) [Golgi membrane]. IPC synthase (PI (1-18:1, 2-18:1) ceramide-2 (C24)) (EC 2.-.-.-), encoded by KEI1 [YDR367W] and AUR1 [YKL004W]. PMID 18296751, 9092515.